Pantothenate and CoA biosynthesis in Companilactobacillus crustorum
Subsystem of Lactobacillus crustorum strain MN047 (Tjmoutinho/Lactobacillus), a genome-scale metabolic model of Companilactobacillus crustorum. It holds 11 reactions and 6 genes.
The model file names no subsystems; reactions are grouped by the subsystem or pathway that their identifiers have in BiGG, VMH, KEGG or MetaCyc, so a group may be only a fragment of its pathway.

- ATP + PAN <=> ADP + H+ + 4-phosphopantothenate in the cytosol. ATP:pantothenate 4'-phosphotransferase (EC 2.7.1.33), encoded by 392416_._4_._peg_._2077 or 392416_._4_._peg_._2077.
- CTP + L-Cysteine + 4-phosphopantothenate => PPi + CMP + 2 H+ + (R)-4'-Phosphopantothenoyl-L-cysteine in the cytosol. (R)-4'-Phosphopantothenate:L-cysteine ligase (EC 6.3.2.5), encoded by 392416_._4_._peg_._700.
- ATP + N-Pantothenoylcysteine <=> ADP + H+ + (R)-4'-Phosphopantothenoyl-L-cysteine in the cytosol. ATP:pantothenate 4'-phosphotransferase (EC 2.7.1.33), encoded by 392416_._4_._peg_._2077.
- H+ + (R)-4'-Phosphopantothenoyl-L-cysteine => CO2 + Phosphopantetheine in the cytosol. N-[(R)-4'-Phosphopantothenoyl]-L-cysteine carboxy-lyase (EC 4.1.1.36), encoded by 392416_._4_._peg_._700 and 392416_._4_._peg_._700.
- ATP + Phosphopantetheine <=> PPi + Dephospho-CoA in the cytosol. ATP:pantetheine-4'-phosphate adenylyltransferase (EC 2.7.7.3), encoded by 392416_._4_._peg_._1262.
- ATP + Dephospho-CoA => ADP + CoA + H+ in the cytosol. ATP:dephospho-CoA 3'-phosphotransferase (EC 2.7.1.24), encoded by 392416_._4_._peg_._771.
- ATP + Pantetheine <=> ADP + H+ + Phosphopantetheine in the cytosol. ATP:pantothenate 4'-phosphotransferase (EC 2.7.1.33, 2.7.1.34), encoded by 392416_._4_._peg_._2077.
- 2 H+ + Phosphopantetheine + apo-ACP => H2O + ACP in the cytosol. [Acyl-carrier-protein] 4'-pantetheine-phosphohydrolase (EC 3.1.4.14), no gene assigned.
- ATP + L-Cysteine + 4-phosphopantothenate => PPi + AMP + 2 H+ + (R)-4'-Phosphopantothenoyl-L-cysteine in the cytosol. (R)-4'-Phosphopantothenate:L-cysteine ligase (EC 6.3.2.5, 6.3.2.51), encoded by 392416_._4_._peg_._700.
- NADP + Pantoate <=> NADPH + H+ + 2-Dehydropantoate in the cytosol. (R)-Pantoate:NADP+ 2-oxidoreductase (EC 1.1.1.169), encoded by 392416_._4_._peg_._499 or 392416_._4_._peg_._499.
- H2O + 3-Methyl-2-oxobutanoate + 5-10-Methylenetetrahydrofolate <=> Tetrahydrofolate + 2-Dehydropantoate in the cytosol. 5,10-Methylenetetrahydrofolate:3-methyl-2-oxobutanoate hydroxymethyltransferase (EC 2.1.2.11), encoded by 392416_._4_._peg_._883.

Genes: 392416_._4_._peg_._700, 392416_._4_._peg_._771, 392416_._4_._peg_._1262, 392416_._4_._peg_._2077, 392416_._4_._peg_._499, 392416_._4_._peg_._883